Pyruvate metabolism in an organism or community that the file does not name
Subsystem of bin50_IDBA_re-assembly_contigs.fa_assembly.RAST.mdl (vicru93/Community-scale-metabolic-modelling-in-AD), a genome-scale metabolic model of an organism or community that the file does not name. It holds 4 reactions and 12 genes.
The model file names no subsystems; reactions are grouped by the subsystem or pathway that their identifiers have in BiGG, VMH, KEGG or MetaCyc, so a group may be only a fragment of its pathway.

reaction | equation | compartment | EC | gene rule | PMID
Dihydrolipoamide:NAD+ oxidoreductase | NAD + Dihydrolipoamide <-> NADH + H+ + Lipoamide | cytosol | 1.8.1.4 | bin50_IDBA_re-assembly_contigs.fa_assembly.RAST.CDS.1590 and bin50_IDBA_re-assembly_contigs.fa_assembly.RAST.CDS.1590_mRNA and bin50_IDBA_re-assembly_contigs.fa_assembly.RAST.CDS.1821_mRNA and bin50_IDBA_re-assembly_contigs.fa_assembly.RAST.CDS.1821 | -
(R)-S-Lactoylglutathione methylglyoxal-lyase (isomerizing) | (R)-S-Lactoylglutathione <-> GSH + 2-Oxopropanal | cytosol | 4.4.1.5 | bin50_IDBA_re-assembly_contigs.fa_assembly.RAST.CDS.144_mRNA and bin50_IDBA_re-assembly_contigs.fa_assembly.RAST.CDS.1764 and bin50_IDBA_re-assembly_contigs.fa_assembly.RAST.CDS.1764_mRNA and bin50_IDBA_re-assembly_contigs.fa_assembly.RAST.CDS.144 | -
(R)-Lactate:NAD+ oxidoreductase | NAD + D-Lactate -> NADH + Pyruvate + H+ | cytosol | 1.1.1.28 | - | -
ATP:pyruvate,phosphate phosphotransferase | ATP + Phosphate + Pyruvate -> PPi + AMP + Phosphoenolpyruvate + 2 H+ | cytosol | 2.7.9.1 | bin50_IDBA_re-assembly_contigs.fa_assembly.RAST.CDS.268_mRNA and bin50_IDBA_re-assembly_contigs.fa_assembly.RAST.CDS.268 and bin50_IDBA_re-assembly_contigs.fa_assembly.RAST.CDS.1897_mRNA and bin50_IDBA_re-assembly_contigs.fa_assembly.RAST.CDS.1897 | -

Genes: bin50_IDBA_re-assembly_contigs.fa_assembly.RAST.CDS.268_mRNA, bin50_IDBA_re-assembly_contigs.fa_assembly.RAST.CDS.268, bin50_IDBA_re-assembly_contigs.fa_assembly.RAST.CDS.1897_mRNA, bin50_IDBA_re-assembly_contigs.fa_assembly.RAST.CDS.1897, bin50_IDBA_re-assembly_contigs.fa_assembly.RAST.CDS.1590, bin50_IDBA_re-assembly_contigs.fa_assembly.RAST.CDS.1590_mRNA, bin50_IDBA_re-assembly_contigs.fa_assembly.RAST.CDS.1821_mRNA, bin50_IDBA_re-assembly_contigs.fa_assembly.RAST.CDS.1821, bin50_IDBA_re-assembly_contigs.fa_assembly.RAST.CDS.144_mRNA, bin50_IDBA_re-assembly_contigs.fa_assembly.RAST.CDS.1764, bin50_IDBA_re-assembly_contigs.fa_assembly.RAST.CDS.1764_mRNA, bin50_IDBA_re-assembly_contigs.fa_assembly.RAST.CDS.144